Cysteine and methionine metabolism - Bradyrhizobium genosp. A
KEGG pathway bgea00270
Organism: Bradyrhizobium genosp. A (Prokaryotes > Bacteria > Alphaproteobacteria > Bradyrhizobium)
Derived from the reference map by orthology, which does not show that the pathway is active here.
Only part of this genome's gene assignments is listed here.
Class: Metabolism > Amino acid metabolism

Methionine degradation (module M00035, partly present):
(1) L-Methionine => S-Adenosyl-L-methionine. Orthophosphate + Diphosphate + S-Adenosyl-L-methionine <=> ATP + L-Methionine + H2O (R00177, EC 2.5.1.6). Catalysed by S-adenosylmethionine synthetase: metK (ACP2YP_27410).
(2) S-Adenosyl-L-methionine => S-Adenosyl-L-homocysteine. Reaction R04858.
(3) S-Adenosyl-L-homocysteine => L-Homocysteine. S-Adenosyl-L-homocysteine + H2O <=> Adenosine + L-Homocysteine (R00192, EC 3.13.2.1). Catalysed by adenosylhomocysteinase: ahcY (ACP2YP_27405).
(4) L-Serine + L-Homocysteine => L-Cystathionine. Reaction R01290.

Further reactions:
S-Adenosyl-L-methionine => S-Adenosylmethioninamine. S-Adenosyl-L-methionine + H+ <=> S-Adenosylmethioninamine + CO2 (R00178, EC 4.1.1.50). Catalysed by S-adenosylmethionine decarboxylase: speD (ACP2YP_33015).
5-Methylthio-D-ribose => S-Methyl-5-thio-D-ribose 1-phosphate. ATP + 5-Methylthio-D-ribose <=> ADP + S-Methyl-5-thio-D-ribose 1-phosphate (R04143, EC 2.7.1.100). Catalysed by 5-methylthioribose kinase: mtnK (ACP2YP_21855).
S-Methyl-5-thio-D-ribose 1-phosphate <=> S-Methyl-5-thio-D-ribulose 1-phosphate (R04420, EC 5.3.1.23). Catalysed by methylthioribose-1-phosphate isomerase: mtnA (ACP2YP_38765).
4-Phospho-L-aspartate => L-Aspartate 4-semialdehyde. L-Aspartate 4-semialdehyde + Orthophosphate + NADP+ <=> 4-Phospho-L-aspartate + NADPH + H+ (R02291, EC 1.2.1.11). Catalysed by aspartate-semialdehyde dehydrogenase: ACP2YP_20930.
L-Homoserine <=> O-Succinyl-L-homoserine. Succinyl-CoA + L-Homoserine <=> CoA + O-Succinyl-L-homoserine (R01777, EC 2.3.1.46). Catalysed by homoserine O-acetyltransferase/O-succinyltransferase: ACP2YP_04815, ACP2YP_30880; homoserine O-succinyltransferase/O-acetyltransferase: metA (ACP2YP_02935).
L-Cystathionine => L-Homocysteine. L-Cystathionine + H2O <=> L-Homocysteine + Ammonia + Pyruvate (R01286, EC 4.4.1.13). Catalysed by cysteine-S-conjugate beta-lyase: metC (ACP2YP_19700), metC (ACP2YP_33415).
L-Homocysteine => L-Methionine. 5-Methyltetrahydrofolate + L-Homocysteine <=> Tetrahydrofolate + L-Methionine (R00946, EC 2.1.1.13). Catalysed by 5-methyltetrahydrofolate--homocysteine methyltransferase: metH (ACP2YP_36090).
L-Homoserine => O-Acetyl-L-homoserine. Acetyl-CoA + L-Homoserine <=> CoA + O-Acetyl-L-homoserine (R01776, EC 2.3.1.31). Catalysed by homoserine O-acetyltransferase/O-succinyltransferase: ACP2YP_04815, ACP2YP_30880; homoserine O-succinyltransferase/O-acetyltransferase: metA.
L-Cysteine <=> Pyruvate. L-Cysteine + H2O <=> Hydrogen sulfide + Pyruvate + Ammonia (R00782, EC 4.4.1.13). Catalysed by cysteine-S-conjugate beta-lyase: metC.
3-Sulfino-L-alanine => 3-Sulfinylpyruvate. 3-Sulfino-L-alanine + 2-Oxoglutarate <=> 3-Sulfinylpyruvate + L-Glutamate (R02619, EC 2.6.1.1). Catalysed by aspartate aminotransferase: ACP2YP_31580, ACP2YP_32565, ACP2YP_33530, ACP2YP_33645, ACP2YP_33770.
L-Cysteine <=> Mercaptopyruvate. L-Cysteine + 2-Oxoglutarate <=> Mercaptopyruvate + Glutamate (R00896, EC 2.6.1.1). Catalysed by aspartate aminotransferase: ACP2YP_31580, ACP2YP_32565, ACP2YP_33530, ACP2YP_33645, ACP2YP_33770.
L-Cysteate <=> 3-Sulfopyruvate. L-Cysteate + 2-Oxoglutarate <=> 3-Sulfopyruvate + L-Glutamate (R02433, EC 2.6.1.1). Catalysed by aspartate aminotransferase: ACP2YP_31580, ACP2YP_32565, ACP2YP_33530, ACP2YP_33645, ACP2YP_33770.
L-Cystine => Thiocysteine. L-Cystine + H2O <=> Pyruvate + Ammonia + Thiocysteine (R02408, EC 4.4.1.13). Catalysed by cysteine-S-conjugate beta-lyase: metC.
3-Phosphonooxypyruvate <=> 3-Phospho-D-glycerate. 3-Phospho-D-glycerate + NAD+ <=> 3-Phosphonooxypyruvate + NADH + H+ (R01513, EC 1.1.1.95). Catalysed by D-3-phosphoglycerate dehydrogenase / 2-oxoglutarate reductase: ACP2YP_14725.
(2R)-3-Sulfolactate <=> 3-Sulfopyruvate. (2R)-3-Sulfolactate + NAD+ <=> 3-Sulfopyruvate + NADH + H+ (R07136, EC 1.1.1.37). Catalysed by malate dehydrogenase: mdh (ACP2YP_02270).
